De Novo Triacylglycerol Biosynthesis TG(i-24:0/17:0/21:0) (SMP0042634, PW043538)

Organism: Homo sapiens
Category: Metabolic

Reactions:
1. NADH + Dihydroxyacetone phosphate + Hydrogen Ion => NAD + Glycerol 3-phosphate; enzyme: Glycerol-3-phosphate dehydrogenase [NAD(+)], cytoplasmic (GPD1)
2. Isotetracosanoyl-CoA + Glycerol 3-phosphate => Coenzyme A + LPA(i-24:0/0:0); enzyme: Glycerol-3-phosphate acyltransferase 1, mitochondrial (GPAM)
3. Heptadecanoyl-CoA + LPA(i-24:0/0:0) => Coenzyme A + PA(i-24:0/17:0); enzyme: 1-acyl-sn-glycerol-3-phosphate acyltransferase alpha (AGPAT1)
4. PA(i-24:0/17:0) + Water => DG(i-24:0/17:0/0:0) + Phosphate; enzyme: Phosphatidate phosphatase LPIN1 (LPIN1)
5. DG(i-24:0/17:0/0:0) + Heneicosanoyl-CoA => Coenzyme A + TG(i-24:0/17:0/21:0); enzyme: Diacylglycerol O-acyltransferase 1 (DGAT1)

Linked pathways:
Glycolysis via Dihydroxyacetone phosphate

Proteins:
Glycerol-3-phosphate acyltransferase 1, mitochondrial (GPAM, Q9HCL2); Glycerol-3-phosphate dehydrogenase [NAD(+)], cytoplasmic (GPD1, P21695); 1-acyl-sn-glycerol-3-phosphate acyltransferase alpha (AGPAT1, Q99943); Diacylglycerol O-acyltransferase 1 (DGAT1, O75907); Phosphatidate phosphatase LPIN1 (LPIN1, Q14693)

Metabolites:
Coenzyme A; DG(i-24:0/17:0/0:0); Dihydroxyacetone phosphate; Glycerol 3-phosphate; Heneicosanoyl-CoA; Heptadecanoyl-CoA; Hydrogen Ion; Isotetracosanoyl-CoA; LPA(i-24:0/0:0); NAD; NADH; PA(i-24:0/17:0); Phosphate; TG(i-24:0/17:0/21:0); Water

Description:
A triglyceride (TG, triacylglycerol, TAG, or triacylglyceride) is an ester derived from glycerol and three fatty acids. Triglycerides are the main constituents of body fat in humans and other animals, as well as vegetable fat. They are also present in the blood to enable the bidirectional transference of adipose fat and blood glucose from the liver, and are a major component of human skin oils. (Wikipedia) De novo biosynthesis of triglycerides is also known as the phosphatidic acid pathway, and it is mainly associated with the liver and adipose tissue. All membrane-localized enzymes are coloured dark green in the image. First, dihydroxyacetone phosphate (or glycerone phosphate) from glycolysis is used by the cytosolic enzyme glycerol-3-phosphate dehydrogenase [NAD(+)] to synthesize sn-glycerol 3-phosphate. Second, the mitochondrial outer membrane enzyme glycerol-3-phosphate acyltransferase esterifies an acyl-group to the sn-1 position of sn-glycerol 3-phosphate to form 1-acyl-sn-glycerol 3-phosphate (lysophosphatidic acid or LPA). The next three steps are localized to the endoplasmic reticulum membrane. The enzyme 1-acyl-sn-glycerol-3-phosphate acyltransferase converts LPA into phosphatidic acid (1,2-diacyl-sn-glycerol 3-phosphate) by esterifying an acyl-group to the sn-2 position of the glycerol backbone. Next, magnesium-dependent phosphatidate phosphatase catalyzes the conversion of phosphatidic acid into diacylglycerol. Last, the enzyme diacylglycerol O-acyltransferase synthesizes triacylglycerol from diacylglycerol and a fatty acyl-CoA.

References:
PMID 18238778, PMID 21873652, PMID 16214399, PMID 8944226, PMID 24549054, PMID 7772607, PMID 14702039, PMID 17974005